One subsystem of Gut microbiome atlas model msp_0080, a genome-scale metabolic model of Prevotellamassilia timonensis (metagenomic species pangenome msp_0080): 27 reactions.
The model file names no subsystems; reactions are grouped by the subsystem or pathway that their identifiers have in BiGG, VMH, KEGG or MetaCyc, so a group may be only a fragment of its pathway.

- UDP-glucose ⇌ UDP-galactose in the cytosol. UDPglucose 4-epimerase (EC 5.1.3.2), no gene assigned.
- UDP-galactose ⇌ UDP-D-galacto-1,4-furanose in the cytosol. UDP-D-galactopyranose furanomutase (EC 5.4.99.9), no gene assigned.
- UDP-glucose + D-Galactose 1-phosphate ⇌ UDP-galactose + Glucose-1-phosphate in the cytosol. UDPglucose:alpha-D-galactose-1-phosphate uridylyltransferase (EC 2.7.7.12), no gene assigned.
- H2O + Galactosylglycerol → Glycerol + Galactose in the cytosol. Galactosylglycerol galactohydrolase (EC 3.2.1.22), no gene assigned.
- ATP + Galactose → ADP + D-Galactose 1-phosphate in the cytosol. ATP:D-galactose 1-phosphotransferase (EC 2.7.1.6), no gene assigned.
- H2O + O2 + Galactose → H2O2 + H+ + D-Galactonate in the cytosol. D-Galactose:oxygen 6-oxidoreductase (EC 1.1.3.9), no gene assigned.
- D-Galactonate → H2O + 2-Dehydro-3-deoxy-D-galactonate in the cytosol. D-Galactonate hydro-lyase (EC 4.2.1.6), no gene assigned.
- ATP + 2-Dehydro-3-deoxy-D-galactonate → ADP + 2-Dehydro-3-deoxy-D-galactonate 6-phosphate in the cytosol. ATP:2-dehydro-3-deoxy-galactonokinase (EC 2.7.1.58), no gene assigned.
- NADH + H+ + Galactose ⇌ NAD + Dulcose in the cytosol. D-Galactose:NAD+ 1-oxidoreductase (EC 1.1.1.21), no gene assigned.
- NADPH + H+ + Galactose ⇌ NADP + Dulcose in the cytosol. D-Galactose:NADP+ 1-oxidoreductase (EC 1.1.1.21), no gene assigned.
- H2O + Galactinol → Galactose + L-Inositol in the cytosol. 1-alpha-D-Galactosyl-myo-inositol galactohydrolase (EC 3.2.1.22), no gene assigned.
- H2O + Epimelibiose → Galactose + D-Mannose in the cytosol. Epimelibiose galactohydrolase (EC 3.2.1.22), no gene assigned.
- H2O + Melibiitol → Galactose + Sorbitol in the cytosol. Melibiitol galactohydrolase (EC 3.2.1.22), no gene assigned.
- H2O + Stachyose → Galactose + Melitose in the cytosol. a-galactosidase (stachyose) (EC 3.2.1.22), no gene assigned.
- H2O + Melitose → Sucrose + Galactose in the cytosol. Raffinose galactohydrolase (EC 3.2.1.22), no gene assigned.
- H2O + Sucrose → D-Glucose + D-Fructose in the cytosol. alpha-D-Glucoside glucohydrolase (EC 3.2.1.20, 3.2.1.26, 3.2.1.48), no gene assigned.
- H2O + Melitose → D-Fructose + Melibiose in the cytosol. Raffinose fructohydrolase (EC 3.2.1.26), no gene assigned.
- H2O + Melibiose → D-Glucose + Galactose in the cytosol. alpha-D-Glucoside glucohydrolase (EC 3.2.1.20, 3.2.1.22), no gene assigned.
- H2O + Stachyose → D-Fructose + Manninotriose in the cytosol. Stachyose fructohydrolase (EC 3.2.1.26), no gene assigned.
- H2O + Manninotriose → Galactose + Melibiose in the cytosol. rxn03838 (EC 3.2.1.22), no gene assigned.
- NAD + Galactitol 1-phosphate ⇌ NADH + H+ + D-Tagatose 6-phosphate in the cytosol. Galactitol-1-phosphate:NAD oxidoreductase (EC 1.1.1.251), no gene assigned.
- ATP + D-Tagatose 6-phosphate → ADP + D-Tagatose 1,6-biphosphate in the cytosol. ATP:D-tagatose-6-phosphate 1-phosphotransferase (EC 2.7.1.11, 2.7.1.144, 2.7.1.145, 2.7.1.56), no gene assigned.
- D-Tagatose 1,6-biphosphate ⇌ Glycerone-phosphate + Glyceraldehyde3-phosphate in the cytosol. D-Tagatose 1,6-bisphosphate triosephosphate lyase (EC 4.1.2.40), no gene assigned.
- ITP + D-Tagatose 6-phosphate ⇌ IDP + D-Tagatose 1,6-biphosphate in the cytosol. ITP:D-Tagatose 6-phosphate 1-phosphotransferase (EC 2.7.1.11), no gene assigned.
- CTP + D-Tagatose 6-phosphate → CDP + D-Tagatose 1,6-biphosphate in the cytosol. CTP:D-Tagatose 6-phosphate 1-phosphotransferase (EC 2.7.1.11), no gene assigned.
- UTP + D-Tagatose 6-phosphate → UDP + D-Tagatose 1,6-biphosphate in the cytosol. UTP:D-Tagatose 6-phosphate 1-phosphotransferase (EC 2.7.1.11), no gene assigned.
- H+ + LACT + Protein N-pros-phosphohistidine → Lactose-6-phosphate + Protein histidine in the cytosol. Protein-N(pai)-phosphohistidine:sugar N(pai)-phosphotransferase (EC 2.7.1.69), no gene assigned.

Subsystem: Galactose metabolism